Vculicisfloridensis (maureencarey/paradigm): Cofactor and Prosthetic Group Biosynthesis
Organism: an organism or community that the file does not name
37 reactions and 26 genes.
The model file names no subsystems; reactions are grouped by the subsystem or pathway that their identifiers have in BiGG, VMH, KEGG or MetaCyc, so a group may be only a fragment of its pathway.

1. Erythrose 4-phosphate dehydrogenase, EC 1.2.1.72
   D-Erythrose 4-phosphate + H2O + NAD+ => 4-Phospho-D-erythronate + 2 H+ + NADH  (cytosol)
   Genes: VCUG_01532-t26_1-p1

2. Glutamyl-tRNA synthetase, EC 6.1.1.24, 6.1.1.17
   ATP + L-Glutamate + TRNA (Glu) => AMP + L-Glutamyl-tRNA(Glu) + Diphosphate  (cytosol)
   Genes: VCUG_00689-t26_1-p1

3. Glutathione oxidoreductase, EC 1.8.1.7
   Oxidized glutathione + H+ + NADPH => 2 Reduced glutathione + NADP+  (cytosol)
   Genes: (VCUG_00310-t26_1-p1 and VCUG_01676-t26_1-p1) or VCUG_01676-t26_1-p1

4. Molybdopterin synthase sulfurylase
   ATP + H+ + MoaD Protein with carboxylate => MoaD Protein with bound AMP + Diphosphate  (cytosol)
   Genes: VCUG_00889-t26_1-p1 or VCUG_01877-t26_1-p1

5. MoaD sulfuration (nadh, assumed)
   IscS with bound sulfur + MoaD Protein with bound AMP + NADH => AMP + IscS sulfur acceptor protein + MoaD Protein with thiocarboxylate + NAD+  (cytosol)
   Genes: VCUG_00845-t26_1-p1

6. ISC Cysteine desulfuration
   L-Cysteine + IscS sulfur acceptor protein => L-Alanine + IscS with bound sulfur  (cytosol)
   Genes: VCUG_00845-t26_1-p1

7. 8-amino-7-oxononanoate synthase, EC 2.3.1.47
   L-Alanine + Pimeloyl-[acyl-carrier protein] => 8-Amino-7-oxononanoate + Acyl carrier protein + CO2  (cytosol)
   Genes: VCUG_00169-t26_1-p1

8. 8-amino-7-oxononanoate synthase, EC 2.3.1.47
   L-Alanine + H+ + Pimeloyl-CoA => 8-Amino-7-oxononanoate + CO2 + CoA  (cytosol)
   Genes: VCUG_00169-t26_1-p1

9. Alanine transaminase
   L-Alanine + Pyridoxal 5'-phosphate => Pyridoxamine 5'-phosphate + Pyruvate  (cytosol)
   Genes: VCUG_00329-t26_1-p1 or VCUG_01481-t26_1-p1

10. Pyridoxamine 5'-phosphate oxidase, EC 1.4.3.5
   H2O + O2 + Pyridoxamine 5'-phosphate => Hydrogen peroxide + Ammonium + Pyridoxal 5'-phosphate  (cytosol)
   Genes: VCUG_01070-t26_1-p1

11. D-alanine transaminase
   D-Alanine + Pyridoxal 5'-phosphate => Pyridoxamine 5'-phosphate + Pyruvate  (cytosol)
   Genes: VCUG_00329-t26_1-p1 or VCUG_01481-t26_1-p1

12. 1-deoxy-D-xylulose 5-phosphate synthase, EC 2.2.1.7
   Glyceraldehyde 3-phosphate + H+ + Pyruvate => CO2 + 1-deoxy-D-xylulose 5-phosphate  (cytosol)

13. Thiazole phosphate synthesis
   ATP + L-Cysteine + 1-deoxy-D-xylulose 5-phosphate + L-Tyrosine => 4-Hydroxy-benzyl alcohol + 4-Methyl-5-(2-phosphoethyl)-thiazole + L-Alanine + AMP + CO2 + H2O + H+ + Diphosphate  (cytosol)
   Genes: (VCUG_00845-t26_1-p1 and VCUG_00852-t26_1-p1) or (VCUG_00845-t26_1-p1 and VCUG_00889-t26_1-p1) or VCUG_00845-t26_1-p1 or VCUG_00852-t26_1-p1 or VCUG_00889-t26_1-p1

14. Thiazole phosphate synthesis
   ATP + Dehydroglycine + 1-deoxy-D-xylulose 5-phosphate + H+ + IscS with bound sulfur + NADPH => 4-Methyl-5-(2-phosphoethyl)-thiazole + AMP + CO2 + 2 H2O + IscS sulfur acceptor protein + NADP+ + Diphosphate  (cytosol)
   Genes: (VCUG_00845-t26_1-p1 and VCUG_00852-t26_1-p1) or (VCUG_00845-t26_1-p1 and VCUG_00889-t26_1-p1) or VCUG_00845-t26_1-p1 or VCUG_00852-t26_1-p1 or VCUG_00889-t26_1-p1

15. ISC [2Fe-2S] Synthesis
   FADH2 + 2 Fe2+ + 2 IscS with bound sulfur + IscU scaffold protein => FAD + 6 H+ + 2 IscS sulfur acceptor protein + IscU with bound [2Fe-2S] cluster  (cytosol)
   Genes: (VCUG_00406-t26_1-p1 and VCUG_00845-t26_1-p1) or VCUG_00406-t26_1-p1 or VCUG_00845-t26_1-p1

16. ISC [2Fe-2S] Synthesis II
   FADH2 + 2 Fe2+ + 2 IscS with bound sulfur + IscU with bound [2Fe-2S] cluster => FAD + 6 H+ + 2 IscS sulfur acceptor protein + IscU with two bound [2Fe-2S] clusters  (cytosol)
   Genes: (VCUG_00406-t26_1-p1 and VCUG_00845-t26_1-p1) or VCUG_00406-t26_1-p1 or VCUG_00845-t26_1-p1

17. ISC [4Fe-4S] Reduction
   FADH2 + 2 H+ + IscU with two bound [2Fe-2S] clusters => FAD + IscU with bound [4Fe-4S] cluster  (cytosol)
   Genes: VCUG_00406-t26_1-p1

18. ISC [4Fe-4S] Transfer
   4 H+ + IscU with bound [4Fe-4S] cluster => [4Fe-4S] iron-sulfur cluster + IscU scaffold protein  (cytosol)
   Genes: VCUG_00406-t26_1-p1

19. ISC [2Fe-2S] regeneration
   [2Fe-1S] desulfurated iron-sulfur cluster + IscS with bound sulfur + IscU scaffold protein => 4 H+ + IscS sulfur acceptor protein + IscU with bound [2Fe-2S] cluster  (cytosol)
   Genes: (VCUG_00406-t26_1-p1 and VCUG_00845-t26_1-p1) or VCUG_00406-t26_1-p1 or VCUG_00845-t26_1-p1

20. ISC [2Fe-2S] Transfer
   4 H+ + IscU with bound [2Fe-2S] cluster => [2Fe-2S] iron-sulfur cluster + IscU scaffold protein  (cytosol)
   Genes: VCUG_00406-t26_1-p1

21. Pantothenate synthase, EC 6.3.2.1
   Beta-Alanine + ATP + (R)-Pantoate => AMP + H+ + (R)-Pantothenate + Diphosphate  (cytosol)
   Genes: VCUG_00888-t26_1-p1

22. Pantothenate kinase, EC 2.7.1.33
   ATP + (R)-Pantothenate => D-4'-Phosphopantothenate + ADP + H+  (cytosol)
   Genes: VCUG_02482-t26_1-p1

23. Dephospho-CoA kinase, EC 2.7.1.24
   ATP + Dephospho-CoA => ADP + CoA + H+  (cytosol)
   Genes: VCUG_01379-t26_1-p1

24. Flavin reductase, EC 1.5.1.41, 1.5.1.30
   H+ + NADPH + Riboflavin => NADP+ + Reduced riboflavin  (cytosol)
   Genes: VCUG_01807-t26_1-p1

25. FMN reductase, EC 1.5.1.39, 1.5.1.-, 1.5.1.38
   FMN + H+ + NADPH => Reduced FMN + NADP+  (cytosol)
   Genes: VCUG_01807-t26_1-p1

26. Dihydrofolate reductase, EC 1.5.1.3
   7,8-Dihydrofolate + H+ + NADPH => NADP+ + 5,6,7,8-Tetrahydrofolate  (cytosol)
   Genes: VCUG_00165-t26_1-p1 or VCUG_01768-t26_1-p1

27. FAD reductase, EC 1.5.1.45, 1.5.1.30
   FAD + H+ + NADPH => FADH2 + NADP+  (cytosol)
   Genes: VCUG_01807-t26_1-p1

28. Gamma-glutamylcysteine synthetase, EC 6.3.2.2
   ATP + L-Cysteine + L-Glutamate => ADP + Gamma-L-Glutamyl-L-cysteine + H+ + Phosphate  (cytosol)
   Genes: VCUG_01847-t26_1-p1

29. Geranyltranstransferase, EC 2.5.1.10
   Geranyl diphosphate + Isopentenyl diphosphate => Farnesyl diphosphate + Diphosphate  (cytosol)
   Genes: VCUG_01774-t26_1-p1

30. 2-Octaprenylphenol hydroxylase
   2-Octaprenylphenol + 0.5 O2 => 2-Octaprenyl-6-hydroxyphenol  (cytosol)
   Genes: VCUG_02582-t26_1-p1

31. Dihydroneopterin triphosphate pyrophosphatase, EC 3.6.1.67
   2-Amino-4-hydroxy-6-(erythro-1,2,3-trihydroxypropyl)dihydropteridine triphosphate + H2O => Dihydroneopterin monophosphate + H+ + Diphosphate  (cytosol)
   Genes: VCUG_00788-t26_1-p1 or VCUG_02378-t26_1-p1

32. Dihydroneopterin monophosphate dephosphorylase, EC 3.6.1.-
   Dihydroneopterin monophosphate + H2O => Dihydroneopterin + Phosphate  (cytosol)
   Genes: VCUG_00788-t26_1-p1 or VCUG_02378-t26_1-p1

33. Pyridoxine 5'-phosphate oxidase, EC 1.4.3.5
   O2 + Pyridoxine 5'-phosphate => Hydrogen peroxide + Pyridoxal 5'-phosphate  (cytosol)
   Genes: VCUG_01070-t26_1-p1

34. SUF [4Fe-4S] Reduction
   FADH2 + 2 H+ + SufBCD with two bound [2Fe-2S] clusters => FAD + SufBCD with bound [4Fe-4S] cluster  (cytosol)
   Genes: VCUG_00411-t26_1-p1 or VCUG_01020-t26_1-p1

35. SUF [4Fe-4S] Transfer
   4 H+ + SufBCD with bound [4Fe-4S] cluster => [4Fe-4S] iron-sulfur cluster + SufBCD scaffold complex  (cytosol)
   Genes: VCUG_00411-t26_1-p1 or VCUG_01020-t26_1-p1

36. SUF [2Fe-2S] regeneration
   [2Fe-1S] desulfurated iron-sulfur cluster + ATP + H2O + SufBCD scaffold complex + SufSE with bound sulfur => ADP + 5 H+ + Phosphate + SufBCD with bound [2Fe-2S] cluster + SufSE sulfur acceptor complex  (cytosol)
   Genes: VCUG_00411-t26_1-p1 or VCUG_01020-t26_1-p1

37. SUF [2Fe-2S] Transfer
   4 H+ + SufBCD with bound [2Fe-2S] cluster => [2Fe-2S] iron-sulfur cluster + SufBCD scaffold complex  (cytosol)
   Genes: VCUG_00411-t26_1-p1 or VCUG_01020-t26_1-p1

Genes: VCUG_01532-t26_1-p1, VCUG_00689-t26_1-p1, VCUG_00310-t26_1-p1, VCUG_01676-t26_1-p1, VCUG_00406-t26_1-p1, VCUG_00845-t26_1-p1, VCUG_00889-t26_1-p1, VCUG_01877-t26_1-p1, VCUG_00888-t26_1-p1, VCUG_02482-t26_1-p1, VCUG_00411-t26_1-p1, VCUG_01020-t26_1-p1, VCUG_00852-t26_1-p1, VCUG_00169-t26_1-p1, VCUG_00788-t26_1-p1, VCUG_02378-t26_1-p1, VCUG_01379-t26_1-p1, VCUG_01807-t26_1-p1, VCUG_01070-t26_1-p1, VCUG_00329-t26_1-p1, VCUG_01481-t26_1-p1, VCUG_00165-t26_1-p1, VCUG_01768-t26_1-p1, VCUG_01847-t26_1-p1, VCUG_01774-t26_1-p1, VCUG_02582-t26_1-p1